One subsystem of 525283.9 (emmamglass/PATHGENN), a genome-scale metabolic model of Fusobacterium nucleatum subsp. nucleatum ATCC 23726: 7 reactions and 12 genes.
The model file names no subsystems; reactions are grouped by the subsystem or pathway that their identifiers have in BiGG, VMH, KEGG or MetaCyc, so a group may be only a fragment of its pathway.
Gene identifiers with a prefix, such as fnu:FN1376, appear to be sequence matches in KEGG and can belong to other species.

1. Oxaloacetate Carboxy-Lyase (Pyruvate-Forming), EC 1.1.1.38, 1.1.1.40, 4.1.1.112
   Oxaloacetate + H+ -> CO2 + Pyruvate  (cytosol)
   Genes: fnu:FN1376

2. D-Lactate Dehydrogenase, EC 1.1.1.28
   NAD + D-Lactate <-> NADH + Pyruvate + H+  (cytosol)
   Genes: fnu:FN0511 or fnu:FN0487

3. Ppdk, EC 2.7.9.1
   ATP + Phosphate + Pyruvate -> Phosphoenolpyruvate + PPi + AMP + 2 H+  (cytosol)
   Genes: fnu:FN0796

4. NTP:pyruvate O2-phosphotransferase, EC 2.7.1.40
   NTP + Pyruvate <-> NDP + Phosphoenolpyruvate + H+  (cytosol)
   Genes: fnu:FN1765

5. Pyruvate Formate Lyase, EC 2.3.1.54
   CoA + Pyruvate <-> Acetyl-CoA + Formate  (cytosol)
   Genes: fnu:FN0262

6. Glyoxalase Ii, EC 3.1.2.6
   (R)-S-Lactoylglutathione + H2O <-> GSH + H+ + D-Lactate  (cytosol)
   Genes: fnu:FN1162 or haxi:HAALTHF_35130n or ssif:AL483_04090

7. (R)-S-Lactoylglutathione methylglyoxal-lyase (isomerizing), EC 4.4.1.5
   (R)-S-Lactoylglutathione <-> 2-Oxopropanal + GSH  (cytosol)
   Genes: fnu:FN0356 or scd:Spica_1756 or fnu:FN1050

Genes: fnu:FN0511, fnu:FN0487, fnu:FN0796, fnu:FN1376, fnu:FN1162, haxi:HAALTHF_35130n, ssif:AL483_04090, fnu:FN0356, scd:Spica_1756, fnu:FN1050, fnu:FN0262, fnu:FN1765

Subsystem: Pyruvate metabolism